BiGGr 562_45678: Cofactor and Prosthetic Group Biosynthesis (part 2 of 2)
Organism: Escherichia coli (genome 562.45678)
221 reactions and 186 genes.
The model file names no subsystems; reactions are grouped by the subsystem or pathway that their identifiers have in BiGG, VMH, KEGG or MetaCyc, so a group may be only a fragment of its pathway.

111. 1,4-dihydroxy-2-naphthoate octaprenyltransferase (DHNAOT4), EC 2.5.1.74
   1,4-dihydroxy-2-naphthoate + hydron + all-trans-octaprenyl diphosphate(3-) -> 2-demethylmenaquinol-8 + CO2 + diphosphate(3-)  (cytosol)
   Genes: LFMAKBMB_04325
   Rhea 30099

112. S-adenosylmethione:2-demthylmenaquinole methyltransferase (menaquinone 8) (AMMQLT8), EC 2.1.1.163
   2-demethylmenaquinol-8 + (S)-S-adenosyl-L-methionine -> S-adenosyl-L-homocysteine zwitterion + hydron + menaquinol-8  (cytosol)
   Genes: LFMAKBMB_04473

113. FAD reductase (__Ecoli_panGEMs__FADRx2)
   FAD + hydron + NADPH(4-) -> FADH2(2-) + NADP(3-)  (cytosol)
   Genes: LFMAKBMB_01044 and LFMAKBMB_01045

114. ISC [4Fe-4S] Reduction (__Ecoli_panGEMs__I4FE4SR)
   IscU with two bound [2Fe-2S] clusters + FADH2(2-) + 2 hydron -> FAD + IscU with bound [4Fe-4S] cluster  (cytosol)
   Genes: LFMAKBMB_01248

115. ISC [4Fe-4S] Transfer (__Ecoli_panGEMs__I4FE4ST)
   IscU with bound [4Fe-4S] cluster + 4 hydron -> tetra-mu3-sulfido-tetrairon(2+) + IscU scaffold protein  (cytosol)
   Genes: LFMAKBMB_01248 and LFMAKBMB_01249

116. Iron-sulfur cluster damage (peroxide, spontaneous) (__Ecoli_panGEMs__FESD1s)
   2 tetra-mu3-sulfido-tetrairon(2+) + hydrogen peroxide + 2 hydron -> 2 [3Fe-4S] damaged iron-sulfur cluster + 2 iron(3+) + 2 H2O  (cytosol)
   Genes: none (spontaneous)

117. Iron-sulfur cluster repair (__Ecoli_panGEMs__FESR)
   [3Fe-4S] damaged iron-sulfur cluster + iron(2+) -> tetra-mu3-sulfido-tetrairon(2+)  (cytosol)
   Genes: LFMAKBMB_04016

118. Iron-sulfur cluster damage (nitrous oxide, spontaneous) (__Ecoli_panGEMs__FESD2s)
   2 tetra-mu3-sulfido-tetrairon(2+) + 2 hydron + 2 nitric oxide -> 2 [3Fe-4S] damaged iron-sulfur cluster + 2 iron(3+) + H2O + dinitrogen oxide  (cytosol)
   Genes: none (spontaneous)

119. ISC [2Fe-2S] regeneration (__Ecoli_panGEMs__I2FE2SR)
   [2Fe-1S] desulfurated iron-sulfur cluster + IscS with bound sulfur + IscU scaffold protein -> IscS sulfur acceptor protein + IscU with bound [2Fe-2S] cluster + 4 hydron  (cytosol)
   Genes: LFMAKBMB_01248 and LFMAKBMB_01247

120. ISC [2Fe-2S] Transfer (__Ecoli_panGEMs__I2FE2ST)
   IscU with bound [2Fe-2S] cluster + 4 hydron -> di-mu-sulfido-diiron(2+) + IscU scaffold protein  (cytosol)
   Genes: LFMAKBMB_01248 and LFMAKBMB_01249

121. ISC [2Fe-2S] Synthesis II (__Ecoli_panGEMs__I2FE2SS2)
   2 IscS with bound sulfur + IscU with bound [2Fe-2S] cluster + FADH2(2-) + 2 iron(2+) -> FAD + 2 IscS sulfur acceptor protein + IscU with two bound [2Fe-2S] clusters + 6 hydron  (cytosol)
   Genes: LFMAKBMB_01247 and LFMAKBMB_01248

122. 3-Oxo-glutaryl-[ACP] methyl ester synthase (__Ecoli_panGEMs__OGMEACPS)
   Malonyl-[acyl-carrier protein] + hydron + malonyl-CoA methyl ester(4-) -> 3-Oxo-glutaryl-[acyl-carrier protein] methyl ester + CO2 + coenzyme A(4-)  (cytosol)
   Genes: LFMAKBMB_02764

123. 3-Oxo-glutaryl-[ACP] methyl ester reductase (__Ecoli_panGEMs__OGMEACPR)
   3-Oxo-glutaryl-[acyl-carrier protein] methyl ester + hydron + NADPH(4-) -> 3-Hydroxyglutaryl-[acyl-carrier protein] methyl ester + NADP(3-)  (cytosol)
   Genes: LFMAKBMB_02762

124. 3-Oxo-glutaryl-[ACP] methyl ester dehydratase (__Ecoli_panGEMs__OGMEACPD)
   3-Hydroxyglutaryl-[acyl-carrier protein] methyl ester -> Enoylglutaryl-[acyl-carrier protein] methyl ester + H2O  (cytosol)
   Genes: LFMAKBMB_03653

125. Enoylglutaryl-[ACP] methyl ester reductase (__Ecoli_panGEMs__EGMEACPR)
   Enoylglutaryl-[acyl-carrier protein] methyl ester + hydron + NADPH(4-) -> Glutaryl-[acyl-carrier protein] methyl ester + NADP(3-)  (cytosol)
   Genes: LFMAKBMB_02523

126. 3-Oxo-pimeloyl-[ACP] methyl ester synthase (__Ecoli_panGEMs__OPMEACPS)
   Glutaryl-[acyl-carrier protein] methyl ester + Malonyl-[acyl-carrier protein] + hydron -> Acyl carrier protein + 3-Oxo-pimeloyl-[acyl-carrier protein] methyl ester + CO2  (cytosol)
   Genes: LFMAKBMB_01438

127. 3-Oxo-pimeloyl-[ACP] methyl ester reductase (__Ecoli_panGEMs__OPMEACPR)
   3-Oxo-pimeloyl-[acyl-carrier protein] methyl ester + hydron + NADPH(4-) -> 3-Hydroxypimeloyl-[acyl-carrier protein] methyl ester + NADP(3-)  (cytosol)
   Genes: LFMAKBMB_02762

128. 3-Oxo-pimeloyl-[ACP] methyl ester dehydratase (__Ecoli_panGEMs__OPMEACPD)
   3-Hydroxypimeloyl-[acyl-carrier protein] methyl ester -> Enoylpimeloyl-[acyl-carrier protein] methyl ester + H2O  (cytosol)
   Genes: LFMAKBMB_03653

129. Enoylpimeloyl-[ACP] methyl ester reductase (__Ecoli_panGEMs__EPMEACPR)
   Enoylpimeloyl-[acyl-carrier protein] methyl ester + hydron + NADPH(4-) -> Pimeloyl-[acyl-carrier protein] methyl ester + NADP(3-)  (cytosol)
   Genes: LFMAKBMB_02523

130. Pimeloyl-[ACP] methyl ester esterase (__Ecoli_panGEMs__PMEACPE)
   Pimeloyl-[acyl-carrier protein] methyl ester + H2O -> Pimeloyl-[acyl-carrier protein] + methanol  (cytosol)
   Genes: LFMAKBMB_00299

131. 8-amino-7-oxononanoate synthase (__Ecoli_panGEMs__AOXSr2)
   Pimeloyl-[acyl-carrier protein] + L-alanine -> (8S)-8-amino-7-oxononanoic acid zwitterion + Acyl carrier protein + CO2  (cytosol)
   Genes: LFMAKBMB_03076

132. adenosylmethionine-8-amino-7-oxononanoate transaminase (AMAOTr), EC 2.6.1.62
   (8S)-8-amino-7-oxononanoic acid zwitterion + (S)-S-adenosyl-L-methionine <-> S-adenosyl-4-methylthio-2-oxobutanoate + (7R,8S)-7,8-diammoniononanoate  (cytosol)
   Genes: LFMAKBMB_03078

133. dethiobiotin synthase (DBTS), EC 6.3.3.3
   ATP(4-) + CO2 + (7R,8S)-7,8-diammoniononanoate -> ADP(3-) + (4R,5S)-dethiobiotin(1-) + 3 hydron + phosphate  (cytosol)
   Genes: LFMAKBMB_03074
   Rhea 15805

134. 7-cyano-7-deazaguanine reductase (CDGR), EC 1.7.1.13
   3 hydron + 2 NADPH(4-) + 7-cyano-7-deazaguanine -> 2 NADP(3-) + 7-ammoniomethyl-7-deazaguanine  (cytosol)
   Genes: LFMAKBMB_04067
   Rhea 13409

135. 7-deaza-7-carboxyguanine synthase (CDGS), EC 4.3.99.3
   5,6,7,8-tetrahydropterin-6-carboxylate + hydron -> 7-carboxylato-7-deazaguanine + ammonium  (cytosol)
   Rhea 27974

136. 7-cyano-7-carbaguanine synthase (CCGS), EC 6.3.4.20
   ATP(4-) + 7-carboxylato-7-deazaguanine + ammonium -> ADP(3-) + H2O + hydron + phosphate + 7-cyano-7-deazaguanine  (cytosol)
   Genes: LFMAKBMB_03397
   Rhea 27982

137. Dihydromonapterin reductase (DHMPTR)
   7,8-dihydromonapterin + hydron + NADPH(4-) -> NADP(3-) + tetrahydromonapterin  (cytosol)
   Genes: LFMAKBMB_02173

138. Lipoyl(octanoyl) transferase (__Ecoli_panGEMs__LIPOCT)
   Octanoyl-ACP (n-C8:0ACP) + hydron -> Acyl carrier protein + Octanoate (protein bound)  (cytosol)
   Genes: LFMAKBMB_03221

139. 2-succinyl-5-enolpyruvyl-6-hydroxy-3-cyclohexene-1-carboxylate synthase (SEPHCHCS), EC 2.2.1.9
   2-oxoglutarate(2-) + hydron + isochorismate(2-) -> (1R,2S,5S,6S)-2-(3-carboxylatopropanoyl)-5-[(1-carboxylatovinyl)oxy]-6-hydroxycyclohex-3-ene-1-carboxylate + CO2  (cytosol)
   Genes: LFMAKBMB_01498
   Rhea 25593

140. 2-succinyl-6-hydroxy-2,4-cyclohexadiene 1-carboxylate synthase (SHCHCS3), EC 4.2.99.20
   (1R,2S,5S,6S)-2-(3-carboxylatopropanoyl)-5-[(1-carboxylatovinyl)oxy]-6-hydroxycyclohex-3-ene-1-carboxylate -> (1R,6R)-2-(3-carboxylatopropanoyl)-6-hydroxycyclohexa-2,4-diene-1-carboxylate + pyruvate  (cytosol)
   Genes: LFMAKBMB_01499
   Rhea 25597

141. O-succinylbenzoate-CoA synthase (SUCBZS), EC 4.2.1.113
   (1R,6R)-2-(3-carboxylatopropanoyl)-6-hydroxycyclohexa-2,4-diene-1-carboxylate -> H2O + 2-succinatobenzoate  (cytosol)
   Genes: LFMAKBMB_01501
   Rhea 10196

142. o-succinylbenzoate-CoA ligase (SUCBZL), EC 6.2.1.26
   ATP(4-) + coenzyme A(4-) + 2-succinatobenzoate -> adenosine 5'-monophosphate(2-) + diphosphate(3-) + 4-(2-carboxyphenyl)-4-oxobutanoyl-CoA(5-)  (cytosol)
   Genes: LFMAKBMB_01502
   Rhea 17009

143. 1,4-dihydroxy-2-napthoyl-CoA synthase (DHNCOAS)
   hydron + 4-(2-carboxyphenyl)-4-oxobutanoyl-CoA(5-) -> 1,4-dihydroxy-2-naphthoyl-CoA(4-) + H2O  (cytosol)
   Genes: LFMAKBMB_01500
   Rhea 26562

144. 1,4-dihydroxy-2-napthoyl-CoA thioesterase (DHNCOAT)
   1,4-dihydroxy-2-naphthoyl-CoA(4-) + H2O -> coenzyme A(4-) + 1,4-dihydroxy-2-naphthoate + hydron  (cytosol)
   Genes: LFMAKBMB_02090
   Rhea 26309

145. Thiazole phosphate synthesis (__Ecoli_panGEMs__THZPSN3)
   IscS with bound sulfur + ATP(4-) + dehydroglycinate + 1-deoxy-D-xylulose 5-phosphate(2-) + hydron + NADPH(4-) -> 4-methyl-5-(2-phosphonatooxyethyl)thiazole(2-) + IscS sulfur acceptor protein + adenosine 5'-monophosphate(2-) + CO2 + 2 H2O + NADP(3-) + diphosphate(3-)  (cytosol)
   Genes: LFMAKBMB_03418 and LFMAKBMB_04267 and LFMAKBMB_01247 and LFMAKBMB_04264 and LFMAKBMB_04265

146. 2-Octaprenyl-3-methyl-6-methoxy-1,4-benzoquinol hydroxylase (NADPHl) (OMMBLHXy)
   5-methoxy-2-methyl-3-octaprenylhydroquinone + hydron + NADPH(4-) + dioxygen -> 3-demethylubiquinol-8 + H2O + NADP(3-)  (cytosol)
   Genes: LFMAKBMB_03190

147. 2-Octaprenylphenol hydroxylase (NADPH) (OPHHXy)
   2-octaprenylphenol + hydron + NADPH(4-) + dioxygen -> 3-(all-trans-octaprenyl)benzene-1,2-diol + H2O + NADP(3-)  (cytosol)
   Genes: LFMAKBMB_00878
   Rhea 27790

148. Octanoate non-lipoylated apo domain ligase (__Ecoli_panGEMs__OCTNLL)
   ATP(4-) + hydron + octanoate -> Octanoate (protein bound) + adenosine 5'-monophosphate(2-) + diphosphate(3-)  (cytosol)
   Genes: LFMAKBMB_03847

149. alanine transaminase (ALATA_L2)
   L-alanine + pyridoxal 5'-phosphate(2-) -> pyridoxamine 5'-phosphate(1-) + pyruvate  (cytosol)
   Genes: LFMAKBMB_02981 or LFMAKBMB_01226
   Rhea 30023

150. pyridoxamine 5'-phosphate oxidase (PYAM5PO), EC 1.4.3.5
   H2O + dioxygen + pyridoxamine 5'-phosphate(1-) -> hydrogen peroxide + ammonium + pyridoxal 5'-phosphate(2-)  (cytosol)
   Genes: LFMAKBMB_02139
   Rhea 15817

151. D-alanine transaminase (ALATA_D2)
   D-alanine + pyridoxal 5'-phosphate(2-) -> pyridoxamine 5'-phosphate(1-) + pyruvate  (cytosol)
   Genes: LFMAKBMB_01226 or LFMAKBMB_02981
   Rhea 28562

152. hypothetical enyme (HYPOE), EC 3.1.3.74
   H2O + pyridoxamine 5'-phosphate(1-) -> phosphate + pyridoxaminium(1+)  (cytosol)
   Rhea 25135

153. pyridoxamine kinase (ATPX5P)
   ATP(4-) + pyridoxaminium(1+) -> ADP(3-) + hydron + pyridoxamine 5'-phosphate(1-)  (cytosol)
   Genes: LFMAKBMB_01353
   Rhea 25104

154. Pyridoxal 5-phosphate phosphatase (PYDXPP), EC 3.1.3.74
   H2O + pyridoxal 5'-phosphate(2-) -> phosphate + pyridoxal  (cytosol)
   Genes: LFMAKBMB_03395 or LFMAKBMB_04480 or LFMAKBMB_03086 or LFMAKBMB_03181
   Rhea 20533

155. pyridoxal kinase (PYDXK_1)
   ATP(4-) + pyridoxal -> ADP(3-) + hydron + pyridoxal 5'-phosphate(2-)  (cytosol)
   Genes: LFMAKBMB_01353 or LFMAKBMB_02141
   Rhea 10224

156. 4-amino-2-methyl-5-phosphomethylpyrimidine synthetase (__Ecoli_panGEMs__AMPMS2)
   5-amino-1-(5-phospho-D-ribosyl)imidazole + H2O + NAD(1-) -> 4-amino-2-methyl-5-phosphonatooxymethylpyrimidine(2-) + 2 formate + 3 hydron + NADH(2-)  (cytosol)
   Genes: LFMAKBMB_04262

157. phosphomethylpyrimidine kinase (PMPK), EC 2.7.4.7
   4-amino-2-methyl-5-phosphonatooxymethylpyrimidine(2-) + ATP(4-) -> 4-amino-2-methyl-5-diphosphonatooxymethylpyrimidine(3-) + ADP(3-)  (cytosol)
   Genes: LFMAKBMB_01665
   Rhea 19893

158. 2-Methyl-4-amino-5-hydroxymethylpyrimidine diphosphatase (2MAHMP)
   4-amino-2-methyl-5-diphosphonatooxymethylpyrimidine(3-) + H2O -> 4-amino-2-methyl-5-phosphonatooxymethylpyrimidine(2-) + hydron + phosphate  (cytosol)
   Genes: LFMAKBMB_03395 or LFMAKBMB_02666
   Rhea 27914

159. Pyridoxine 5-phosphate phosphatase (PDXPP), EC 3.1.3.74
   H2O + pyridoxine 5'-phosphate(2-) -> phosphate + pyridoxine  (cytosol)
   Genes: LFMAKBMB_03086
   Rhea 25112

160. pyridoxine kinase (PYDXNK), EC 2.7.1.35
   ATP(4-) + pyridoxine -> ADP(3-) + hydron + pyridoxine 5'-phosphate(2-)  (cytosol)
   Genes: LFMAKBMB_01353
   Rhea 25108

161. pyridoxine 5'-phosphate oxidase (PDX5POi), EC 1.4.3.5
   dioxygen + pyridoxine 5'-phosphate(2-) -> hydrogen peroxide + pyridoxal 5'-phosphate(2-)  (cytosol)
   Genes: LFMAKBMB_02139
   Rhea 15149

162. O-Phospho-4-hydroxy-L-threonine:2-oxoglutarate aminotransferase (OHPBAT), EC 2.6.1.52
   L-glutamate(1-) + (R)-3-hydroxy-2-oxo-4-(phosphonatoooxy)butanoate <-> 2-oxoglutarate(2-) + 4-(phosphonatooxy)-L-threonine(2-)  (cytosol)
   Genes: LFMAKBMB_02944
   Rhea 16573

163. nicotinamidase (NNAM), EC 3.5.1.19
   H2O + nicotinamide -> nicotinate + ammonium  (cytosol)
   Genes: LFMAKBMB_02007
   Rhea 14545

164. nicotinic acid mononucleotide pyrophosphorylase (NAMNPP), EC 6.3.4.21
   ATP(4-) + H2O + nicotinate + 5-O-phosphonato-alpha-D-ribofuranosyl diphosphate(5-) -> ADP(3-) + nicotinate D-ribonucleotide(2-) + phosphate + diphosphate(3-)  (cytosol)
   Genes: LFMAKBMB_02920
   Rhea 36163

165. pantothenate kinase (PNTK), EC 2.7.1.33
   ATP(4-) + (R)-pantothenate -> (R)-4'-phosphonatopantothenate(3-) + ADP(3-) + hydron  (cytosol)
   Genes: LFMAKBMB_04282
   Rhea 16373

166. phosphopantothenate-cysteine ligase (PPNCL2_1)
   (R)-4'-phosphonatopantothenate(3-) + CTP(4-) + L-cysteine zwitterion -> N-[(R)-4-phosphonatopantothenoyl]-L-cysteinate(3-) + cytidine 5'-monophosphate(2-) + hydron + diphosphate(3-)  (cytosol)
   Genes: LFMAKBMB_00067
   Rhea 19397

167. SUF Cysteine desulfuration (__Ecoli_panGEMs__SCYSDS)
   SufSE sulfur acceptor complex + L-cysteine zwitterion -> SufSE with bound sulfur + L-alanine  (cytosol)
   Genes: LFMAKBMB_02096 and LFMAKBMB_02097

168. thiazole phosphate synthesis (THZPSN)
   ATP(4-) + L-cysteine zwitterion + 1-deoxy-D-xylulose 5-phosphate(2-) + L-tyrosine -> p-hydroxybenzyl alcohol + 4-methyl-5-(2-phosphonatooxyethyl)thiazole(2-) + L-alanine + adenosine 5'-monophosphate(2-) + CO2 + H2O + hydron + diphosphate(3-)  (cytosol)
   Genes: LFMAKBMB_00603

169. triphosphoribosyl-dephospho-CoA synthase (TPRDCOAS), EC 2.4.2.52
   ATP(4-) + 3'-dephospho-CoA(2-) -> 2'-(5-triphosphoribosyl)-3'-dephospho-CoA(6-) + adenine  (cytosol)
   Genes: LFMAKBMB_03238
   Rhea 15117

170. thiamine-phosphate kinase (TMPK), EC 2.7.4.16
   ATP(4-) + thiamine(1+) monophosphate(2-) -> ADP(3-) + thiamine(1+) diphosphate(3-)  (cytosol)
   Genes: LFMAKBMB_03424
   Rhea 15913

171. thiamin pyrophosphatase (TDP), EC 3.6.1, 3.6.1.-, 3.6.1.15
   H2O + thiamine(1+) diphosphate(3-) -> hydron + phosphate + thiamine(1+) monophosphate(2-)  (cytosol)
   Genes: LFMAKBMB_02666
   Rhea 27998

172. hydroxymethylpyrimidine kinase (ATP) (HMPK1), EC 2.7.1.49
   4-amino-5-hydroxymethyl-2-methylpyrimidine + ATP(4-) -> 4-amino-2-methyl-5-phosphonatooxymethylpyrimidine(2-) + ADP(3-) + hydron  (cytosol)
   Genes: LFMAKBMB_01665 or LFMAKBMB_01353
   Rhea 23096

173. isochorismate synthase (ICHORS), EC 5.4.4.2
   chorismate(2-) <-> isochorismate(2-)  (cytosol)
   Genes: LFMAKBMB_01497
   Rhea 18985

174. isochorismatase (ICHORT), EC 3.3.2.1
   H2O + isochorismate(2-) -> 2,3-dihydroxy-2,3-dihydrobenzoate + pyruvate  (cytosol)
   Genes: LFMAKBMB_03257

175. isochorismate synthase (ICHORS:2)
   chorismate(2-) -> isochorismate(2-)  (cytosol)
   Genes: LFMAKBMB_03259
   Rhea 18985

176. 4-amino-4-deoxychorismate synthase (ADCS), EC 2.6.1.85
   chorismate(2-) + L-glutamine -> 4-amino-4-deoxychorismate(1-) + L-glutamate(1-)  (cytosol)
   Genes: LFMAKBMB_01964 and LFMAKBMB_00350
   Rhea 11672

177. 4-aminobenzoate synthase (ADCL), EC 4.1.3.38
   4-amino-4-deoxychorismate(1-) -> 4-aminobenzoate + hydron + pyruvate  (cytosol)
   Genes: LFMAKBMB_02759 or LFMAKBMB_04208
   Rhea 16201

178. dihydropteroate synthase (DHPS2_1), EC 2.5.1.15
   (2-amino-4-hydroxy-7,8-dihydropteridin-6-yl)methyl diphosphate(3-) + 4-aminobenzoate -> 7,8-dihydropteroate + diphosphate(3-)  (cytosol)
   Genes: LFMAKBMB_00537

179. dihydrofolate synthase (DHFS), EC 6.3.2.12, 6.3.2.17
   ATP(4-) + 7,8-dihydropteroate + L-glutamate(1-) -> ADP(3-) + dihydrofolate(2-) + hydron + phosphate  (cytosol)
   Genes: LFMAKBMB_01446
   Rhea 23584

180. p-aminobenzoyl-glutamate hydrolase (4ABZGLUH)
   N-(4-aminobenzoyl)-L-glutamate + H2O <-> 4-aminobenzoate + L-glutamate(1-)  (cytosol)
   Genes: LFMAKBMB_02473 and LFMAKBMB_02472
   Rhea 35495

181. gamma-glutamylcysteine synthetase (GLUCYS), EC 6.3.2.2
   ATP(4-) + L-cysteine zwitterion + L-glutamate(1-) -> ADP(3-) + L-gamma-glutamyl-L-cysteinate(1-) + hydron + phosphate  (cytosol)
   Genes: LFMAKBMB_01122
   Rhea 13285

182. glutathione synthetase (GTHS), EC 6.3.2.3
   ATP(4-) + L-gamma-glutamyl-L-cysteinate(1-) + glycine -> ADP(3-) + glutathionate(1-) + hydron + phosphate  (cytosol)
   Genes: LFMAKBMB_00841
   Rhea 13557

183. hydroxyethylthiazole kinase (HETZK_1)
   5-(2-hydroxyethyl)-4-methylthiazole + ATP(4-) -> 4-methyl-5-(2-phosphonatooxyethyl)thiazole(2-) + ADP(3-) + hydron  (cytosol)
   Genes: LFMAKBMB_01664
   Rhea 24212

184. NAD synthase (nh3) (NADS1), EC 6.3.1.5, 6.3.5.1
   ATP(4-) + deamido-NAD(2-) + ammonium -> adenosine 5'-monophosphate(2-) + hydron + NAD(1-) + diphosphate(3-)  (cytosol)
   Genes: LFMAKBMB_02035
   Rhea 21188

185. 1-Deoxy-D-xylulose kinase (DXYLK), EC 2.7.1
   ATP(4-) + 1-deoxy-D-xylulose -> ADP(3-) + 1-deoxy-D-xylulose 5-phosphate(2-) + hydron  (cytosol)
   Genes: LFMAKBMB_00145
   Rhea 27990

186. 3-methyl-2-oxobutanoate hydroxymethyltransferase (MOHMT), EC 2.1.2.11
   3-methyl-2-oxobutanoate + H2O + (6R)-5,10-methylenetetrahydrofolate(2-) -> 2-dehydropantoate + (6S)-5,6,7,8-tetrahydrofolate(2-)  (cytosol)
   Genes: LFMAKBMB_03699
   Rhea 11824

187. thiamine kinase (TMK), EC 2.7.1.89
   ATP(4-) + thiamine(1+) -> ADP(3-) + hydron + thiamine(1+) monophosphate(2-)  (cytosol)
   Genes: LFMAKBMB_02749
   Rhea 12012

188. Chorismate pyruvate lyase (CHRPL), EC 4.1.3.40
   chorismate(2-) -> 4-hydroxybenzoate + pyruvate  (cytosol)
   Genes: LFMAKBMB_04208 or LFMAKBMB_02759
   Rhea 16505

189. L-aspartate oxidase (ASPO3)
   L-aspartate(1-) + ubiquinone-8 -> hydron + iminoaspartate + ubiquinol-8  (cytosol)
   Genes: LFMAKBMB_01203
   Rhea 28683

190. quinolinate synthase (QULNS_1), EC 2.5.1.72
   glycerone phosphate(2-) + iminoaspartate -> 2 H2O + phosphate + quinolinate(2-)  (cytosol)
   Genes: LFMAKBMB_03102
   Rhea 25888

191. L-aspartate oxidase (ASPO5), EC 1.5.99
   L-aspartate(1-) + fumarate(2-) -> hydron + iminoaspartate + succinate(2-)  (cytosol)
   Genes: LFMAKBMB_01203
   Rhea 30043

192. L-aspartate oxidase (ASPO4)
   L-aspartate(1-) + menaquinone-8 -> hydron + iminoaspartate + menaquinol-8  (cytosol)
   Genes: LFMAKBMB_01203
   Rhea 29191

193. L-aspartate oxidase (ASPO6), EC 1.4.3.16
   L-aspartate(1-) + dioxygen -> hydrogen peroxide + hydron + iminoaspartate  (cytosol)
   Genes: LFMAKBMB_01203
   Rhea 25876

194. 2,3-dihydroxybenzoylserine hydrolase (DHBSH)
   N-(2,3-dihydroxybenzoyl)-L-serinate + H2O -> 2,3-dihydroxybenzoate + L-serine  (cytosol)

195. glutathione hydralase (periplasmic) (GTHRDHpp), EC 3.4.19, 3.4.19.13
   glutathionate(1-) + H2O -> L-cysteinylglycine zwitterion + L-glutamate(1-)  (periplasm)
   Genes: LFMAKBMB_00267
   Rhea 28807

196. Malonyl-CoA methyltransferase (MALCOAMT)
   (S)-S-adenosyl-L-methionine + malonyl-CoA(5-) -> S-adenosyl-L-homocysteine zwitterion + malonyl-CoA methyl ester(4-)  (cytosol)
   Genes: LFMAKBMB_03075

197. Lipoate-ATP adenylate transferase (__Ecoli_panGEMs__LIPATPT)
   ATP(4-) + (R)-lipoic acid -> Lipoyl-AMP + diphosphate(3-)  (cytosol)
   Genes: LFMAKBMB_03847

198. Lipoyl-adenylate protein ligase (__Ecoli_panGEMs__LIPAMPL)
   Lipoyl-AMP -> Lipoate (protein bound) + adenosine 5'-monophosphate(2-)  (cytosol)
   Genes: LFMAKBMB_03847

199. tyrosine lyase (TYRL), EC 4.1.99.19
   (S)-S-adenosyl-L-methionine + NADPH(4-) + L-tyrosine -> 5'-deoxyadenosine + dehydroglycinate + hydron + L-methionine + NADP(3-) + p-cresol  (cytosol)
   Genes: LFMAKBMB_04266

200. carboxy-S-adenosyl-L-methionine synthase (CXSAMS)
   (S)-S-adenosyl-L-methionine + prephenate(2-) -> S-adenosyl-S-carboxymethyl-L-homocysteine dizwitterion + H2O + keto-phenylpyruvate  (cytosol)
   Genes: LFMAKBMB_01904

201. Acid phosphatase (FMN) (__Ecoli_panGEMs__ACP1p)
   FMN + H2O -> phosphate + riboflavin  (periplasm)
   Genes: LFMAKBMB_03457

202. uroporphyrinogen-III synthase (UPP3S), EC 4.2.1.75
   preuroporphyrinogen(8-) -> H2O + uroporphyrinogen III(8-)  (cytosol)
   Genes: LFMAKBMB_04501
   Rhea 18965

203. uroporphyrinogen methyltransferase (UPP3MT), EC 2.1.1.107
   2 (S)-S-adenosyl-L-methionine + uroporphyrinogen III(8-) -> 2 S-adenosyl-L-homocysteine zwitterion + hydron + precorrin-2(7-)  (cytosol)
   Genes: LFMAKBMB_00342

204. Dihydroneopterin monophosphate dephosphorylase (__Ecoli_panGEMs__DNMPPA)
   7,8-dihydroneopterin 3'-phosphate(2-) + H2O -> Dihydroneopterin + phosphate  (cytosol)

205. Dihydroneopterin epimerase (__Ecoli_panGEMs__DHNPTE)
   Dihydroneopterin <-> 7,8-dihydromonapterin  (cytosol)
   Genes: LFMAKBMB_00648

206. Dihydroneopterin aldolase reversible (__Ecoli_panGEMs__DHNPA2r)
   Dihydroneopterin <-> 2-amino-6-(hydroxymethyl)-7,8-dihydropteridin-4-ol + (Z)-1,2-ethenediol  (cytosol)
   Genes: LFMAKBMB_00648

207. 6-hydroxymethyl-dihydropterin pyrophosphokinase (HPPK_1)
   2-amino-6-(hydroxymethyl)-7,8-dihydropteridin-4-ol + ATP(4-) -> (2-amino-4-hydroxy-7,8-dihydropteridin-6-yl)methyl diphosphate(3-) + adenosine 5'-monophosphate(2-) + hydron  (cytosol)
   Genes: LFMAKBMB_03691

208. GTP cyclohydrolase II (25drapp) (GTPCII2), EC 3.5.4.25
   GTP(4-) + 3 H2O -> 2,5-diamino-6-(1-D-ribosylamino)pyrimidin-4(3H)-one 5'-phosphate(2-) + formate + 2 hydron + diphosphate(3-)  (cytosol)
   Genes: LFMAKBMB_02535

209. GTP diphosphokinase (GTPDPK), EC 2.7.6.5
   ATP(4-) + GTP(4-) -> adenosine 5'-monophosphate(2-) + guanosine 3'-diphosphate 5'-triphosphate(7-) + hydron  (cytosol)
   Genes: LFMAKBMB_01024
   Rhea 22088

210. guanosine-5'-triphosphate,3'-diphosphate diphosphatase (GDTP), EC 3.6.1.11, 3.6.1.40
   guanosine 3'-diphosphate 5'-triphosphate(7-) + H2O -> hydron + phosphate + guanosine 3',5'-bis(diphosphate)(6-)  (cytosol)
   Genes: LFMAKBMB_04527
   Rhea 13073

211. guanosine-3',5'-bis(diphosphate) 3'-diphosphatase (PPGPPDP), EC 3.1.7.2
   H2O + guanosine 3',5'-bis(diphosphate)(6-) -> GDP(3-) + diphosphate(3-)  (cytosol)
   Genes: LFMAKBMB_00055
   Rhea 14253

212. GDP diphosphokinase (GDPDPK), EC 2.7.6.5
   ATP(4-) + GDP(3-) -> adenosine 5'-monophosphate(2-) + hydron + guanosine 3',5'-bis(diphosphate)(6-)  (cytosol)
   Genes: LFMAKBMB_01024 or LFMAKBMB_00055
   Rhea 28098

213. guanosine 3'-diphosphate 5'-triphosphate 3'-diphosphatase (GDPTPDP), EC 3.1.7.2
   guanosine 3'-diphosphate 5'-triphosphate(7-) + H2O -> GTP(4-) + diphosphate(3-)  (cytosol)
   Genes: LFMAKBMB_00055
   Rhea 33055

214. GTP cyclohydrolase I (GTPCI), EC 3.5.4.16
   GTP(4-) + H2O -> 7,8-dihydroneopterin 3'-triphosphate(4-) + formate + hydron  (cytosol)
   Genes: LFMAKBMB_01612
   Rhea 17473

215. Dihydroneopterin triphosphate pyrophosphatase (DNTPPA), EC 3.6.1.67
   7,8-dihydroneopterin 3'-triphosphate(4-) + H2O -> 7,8-dihydroneopterin 3'-phosphate(2-) + hydron + diphosphate(3-)  (cytosol)
   Genes: LFMAKBMB_01909 or LFMAKBMB_03732
   Rhea 25302

216. dihydroneopterin triphosphate 2'-epimerase (DHPTPE), EC 5.1.99.
   7,8-dihydroneopterin 3'-triphosphate(4-) <-> 7,8-dihydromonapterin 3-triphosphate(4-)  (cytosol)
   Genes: LFMAKBMB_01458
   Rhea 28346

217. 6-carboxy-5,6,7,8-tetrahydropterin synthase (CPH4S), EC 4.1.2.50
   7,8-dihydroneopterin 3'-triphosphate(4-) + H2O -> acetaldehyde + 5,6,7,8-tetrahydropterin-6-carboxylate + hydron + triphosphate(4-)  (cytosol)
   Genes: LFMAKBMB_01043
   Rhea 27966

218. Cyclic pyranopterin monophosphate synthase (__Ecoli_panGEMs__CPMPS)
   GTP(4-) + H2O -> Cyclic pyranopterin monophosphate + diphosphate(3-)  (cytosol)
   Genes: LFMAKBMB_03069 and LFMAKBMB_03071

219. nicotinamide-nucleotide amidase (NMNDA), EC 3.5.1.42
   H2O + NMN(-) -> ammonium + nicotinate D-ribonucleotide(2-)  (cytosol)
   Genes: LFMAKBMB_01109
   Rhea 12400

220. hydroxymethylbilane synthase (HMBS), EC 2.5.1.61, 4.3.1.8
   H2O + 4 porphobilinogen(1-) -> preuroporphyrinogen(8-) + 4 ammonium  (cytosol)
   Genes: LFMAKBMB_04500
   Rhea 13185

221. NMN nucleosidase (NMNN), EC 3.2.2.14
   H2O + NMN(-) -> hydron + nicotinamide + D-ribofuranose 5-phosphate(2-)  (cytosol)
   Rhea 23140